One subsystem of AGORA2 Escherichia coli KTE236, a genome-scale metabolic model of Escherichia coli KTE236, version 2.01: 13 reactions and 8 genes.

1. N-Acetyl-D-galactosaminyl-(N-acetylneuraminyl)-D-galactosyl-D-glucosylceramide Hydrolase
   N-Acetyl-D-galactosaminyl-1,4-beta-N-acetylneuraminyl-2,3-alpha-D- galactosyl-1,4-beta-D-glucosylceramide + H2O ⇌ N-acetylneuraminate + GA2  (cytosol)
   Genes: WP_023063648.1

2. (N-Acetylneuraminyl)-D-galactosyl-D-glucosylceramide hydrolase
   beta-D-Galactosyl-1,4-beta-D-glucosylceramide + N-acetylneuraminate ⇌ alpha-N-acetylneuraminosyl-(2->3)-beta-D-galactosyl-(1->4)-beta-D-glucosylceramide(1-) + H2O  (cytosol)
   Genes: WP_023063648.1

3. beta-D-Galactosyl-1,4-beta-D-glucosylceramide galactohydrolase
   beta-D-Galactosyl-1,4-beta-D-glucosylceramide + H2O ⇌ D-Galactose + D-glucosyl-N-acylsphingosine  (cytosol)
   Genes: WP_001550695.1 or A197_RS19275

4. beta-D-Galactosyl-1,4-beta-D-glucosylceramide galactohydrolase
   beta-D-Galactosyl-1,4-beta-D-glucosylceramide + H2O ⇌ beta D-Galactose + D-glucosyl-N-acylsphingosine  (cytosol)
   Genes: WP_001550695.1 or A197_RS19275

5. Phosphatidate Phosphatase, EC 3.1.3.4
   ceramide 1-phosphate(2-) + H2O → N-acylsphingosine + phosphate  (cytosol)
   Genes: WP_001298457.1

6. Sphingomyelin Synthase (Homo Sapiens)
   N-acylsphingosine + Phosphatidylcholine → diglyceride + sphingomyelin betaine  (cytosol)
   Genes: WP_000461642.1

7. Sphingomyelin Phosphodiesterase, EC 3.1.4.12
   H2O + sphingomyelin betaine → choline phosphate(1-) + N-acylsphingosine + H+  (cytosol)
   Genes: A197_RS22150

8. S-Adenosyl-L-Methionine:Phosphodimethylethanolamine N-Methyltransferase, EC 2.1.1.103
   Phosphodimethylethanolamine + S-Adenosyl-L-methionine ⇌ S-Adenosyl-L-homocysteine + choline phosphate(1-)  (cytosol)
   Genes: WP_001551969.1

9. S-Adenosyl-L-Methionine:Methylethanolamine Phosphate N-Methyltransferase, EC 2.1.1.103
   N-methylethanolaminium phosphate(1-) + S-Adenosyl-L-methionine ⇌ Phosphodimethylethanolamine + S-Adenosyl-L-homocysteine + 2 H+  (cytosol)
   Genes: WP_001551969.1

10. Phosphatidate Phosphatase, EC 3.1.3.4
   H2O + sphingosine 1-phosphate(1-) → phosphate + sphingosine(1+)  (cytosol)
   Genes: WP_001298457.1

11. Sialidase, Cytosol (Neu2)
   N-acetylneuraminosyl-D-galactosyl-N-acetyl-D-galactosaminyl-(N-acetylneuraminosyl)-D-galactosyl-D-glucosylceramide dianion + H2O → N-acetylneuraminate + ganglioside GM1  (cytosol)
   Genes: WP_023063648.1

12. Serine C-Palmitoyltransferase, EC 2.3.1.50
   H+ + Palmitoyl-CoA (n-C16:0CoA) + L-serine → (2S)-1-hydroxy-3-oxooctadecan-2-aminium + CO2 + CoA  (cytosol)
   Genes: WP_001550385.1

13. 3-Sn-Phosphatidate Phosphohydrolase Sphingolipid Metabolism, EC 3.1.3.4
   H2O + (2S,3R)-2-azaniumyl-3-hydroxyoctadecyl phosphate → phosphate + sphinganine(1+)  (cytosol)
   Genes: WP_001298457.1

Subsystem: Sphingolipid metabolism